One subsystem of Model Exported from COBRA Toolbox (emilpaulitz/PCM), a genome-scale metabolic model of an organism or community that the file does not name: 4 reactions and 1 gene.

- Glycine + H+, proton + [Protein]-L-cysteine + NAD+ + 1.22095 prot_Q38814 => 3 H2O, water + Nicotinamide + ADP-5-ethyl-4-methylthiazole-2-carboxylate + [Protein]-dehydroalanine in the chloroplast. NAD+:glycine ADP-D-ribosyltransferase (dehydroalanine-producing) (EC 2.4.2.60), encoded by At5g54770. KEGG R10685; MetaNetX MNXR139808.
- H2O, water + ADP-5-ethyl-4-methylthiazole-2-carboxylate + 1.21148 prot_Q38814 => Adenosine 5-monophosphate + 2 H+, proton + 2-(2-Carboxy-4-methylthiazol-5-yl)ethyl phosphate in the chloroplast. R10711, encoded by At5g54770. KEGG R10711; MetaNetX MNXR139812.
- Adenosine 5-monophosphate + 2 H+, proton + 2-(2-Carboxy-4-methylthiazol-5-yl)ethyl phosphate + 0.730471 prot_Q38814 => H2O, water + ADP-5-ethyl-4-methylthiazole-2-carboxylate in the chloroplast. (reversible), encoded by At5g54770. KEGG R10711; MetaNetX MNXR139812.
- H+, proton + [Protein]-dehydroalanine + Hydrosulfide + 0.447296 prot_standard => [Protein]-L-cysteine in the chloroplast. unknown reaction; added to make thiamine phostphate biosynthesis possible, no gene assigned.

Subsystem: MetaCyc:thiazole component of thiamine diphosphate biosynthesis III